Transport, Outer Membrane Porin in Acetomicrobium hydrogeniformans ATCC BAA 1850
Subsystem of EMBL GEMs Acetomicrobium hydrogeniformans ATCC BAA 1850, a genome-scale metabolic model of Acetomicrobium hydrogeniformans ATCC BAA 1850. It holds 58 reactions and 2 genes.
The model file names no subsystems; reactions are grouped by the subsystem or pathway that their identifiers have in BiGG, VMH, KEGG or MetaCyc, so a group may be only a fragment of its pathway.

reaction | equation | compartment | EC | gene rule | PMID
LalaDgluMdap (tripeptide) transport via diffusion (extracellular to periplasm) | L-alanine-D-glutamate-meso-2,6-diaminoheptanedioate [extracellular space] <-> L-alanine-D-glutamate-meso-2,6-diaminoheptanedioate [periplasm] | several | - | - | -
Acetate transport via diffusion (extracellular to periplasm) | Acetate [extracellular space] <-> Acetate [periplasm] | several | - | WP_057940811.1 | -
Adenine transport via diffusion (extracellular to periplasm) | Adenine [extracellular space] <-> Adenine [periplasm] | several | - | - | -
L-alanine transport via diffusion (extracellular to periplasm) | L-Alanine [extracellular space] <-> L-Alanine [periplasm] | several | - | - | -
GlcNAc-anhMurNAc transport via diffusion (extracellular to periplasm) | N-Acetyl-D-glucosamine(anhydrous)N-Acetylmuramic acid [extracellular space] <-> N-Acetyl-D-glucosamine(anhydrous)N-Acetylmuramic acid [periplasm] | several | - | - | -
L-aspartate transport via diffusion (extracellular to periplasm) | L-Aspartate [extracellular space] <-> L-Aspartate [periplasm] | several | - | - | -
Butyrate transport via diffusion (extracellular to periplasm) | Butyrate (n-C4:0) [extracellular space] <-> Butyrate (n-C4:0) [periplasm] | several | - | WP_057940811.1 | -
Calcium (Ca+2) transport via diffusion (extracellular to periplasm) | Calcium [extracellular space] <-> Calcium [periplasm] | several | 3.6.3.8 | WP_057940811.1 | -
Cadmium (Cd+2) transport via diffusion (extracellular to periplasm) | Cadmium [extracellular space] <-> Cadmium [periplasm] | several | - | WP_057940811.1 | -
Chloride (Cl-1) transport via diffusion (extracellular to periplasm) | Chloride [extracellular space] <-> Chloride [periplasm] | several | - | WP_057940811.1 | -
CO2 transport via diffusion (extracellular to periplasm) | CO2 [extracellular space] <-> CO2 [periplasm] | several | - | WP_057940811.1 | -
Cobalt (Co+2) transport via diffusion (extracellular to periplasm) | Co2+ [extracellular space] <-> Co2+ [periplasm] | several | - | WP_057940811.1 | -
Copper (Cu+2) transport via diffusion (extracellular to periplasm) | Cu2+ [extracellular space] <-> Cu2+ [periplasm] | several | - | WP_057940811.1 | -
D-arabinose transport via diffusion (extracellular to periplasm) | D Arabinose [extracellular space] <-> D Arabinose [periplasm] | several | - | WP_009202310.1 | -
2-dehydro-3-deoxy-D-gluconate transport via diffusion (extracellular to periplasm) | 2-Dehydro-3-deoxy-D-gluconate [extracellular space] <-> 2-Dehydro-3-deoxy-D-gluconate [periplasm] | several | - | - | -
Ethanol transport via diffusion (extracellular to periplasm) | Ethanol [extracellular space] <-> Ethanol [periplasm] | several | - | WP_057940811.1 | -
Iron (II) transport via diffusion (extracellular to periplasm) | Fe2+ [extracellular space] <-> Fe2+ [periplasm] | several | - | WP_057940811.1 | -
Iron (III) transport via diffusion (extracellular to periplasm) | Fe3+ [extracellular space] <-> Fe3+ [periplasm] | several | - | WP_057940811.1 | -
Formate transport via diffusion (extracellular to periplasm) | Formate [extracellular space] <-> Formate [periplasm] | several | - | WP_057940811.1 | -
Fumarate transport via diffusion (extracellular to periplasm) | Fumarate [extracellular space] <-> Fumarate [periplasm] | several | - | - | -
Glycero-3-phosphoethanolamine transport via diffusion (extracellular to periplasm) | Sn-Glycero-3-phosphoethanolamine [extracellular space] <-> Sn-Glycero-3-phosphoethanolamine [periplasm] | several | - | - | -
D-galacturonate transport via diffusion (extracellular to periplasm) | D-Galacturonate [extracellular space] <-> D-Galacturonate [periplasm] | several | - | WP_057940811.1 | -
D-glucuronat transport via diffusion (extracellular to periplasm) | D-Glucuronate [extracellular space] <-> D-Glucuronate [periplasm] | several | - | WP_057940811.1 | -
Glycerol transport via diffusion (extracellular to periplasm) | Glycerol [extracellular space] <-> Glycerol [periplasm] | several | - | WP_057940811.1 | -
Glycine transport via diffusion (extracellular to periplasm) | Glycine [extracellular space] <-> Glycine [periplasm] | several | - | - | -
Glutathione transport via diffusion (extracellular to periplasm) | Reduced glutathione [extracellular space] <-> Reduced glutathione [periplasm] | several | - | - | -
H2O transport via diffusion (extracellular to periplasm) | H2O [extracellular space] <-> H2O [periplasm] | several | - | WP_057940811.1 (can also be spontaneous) | -
H2s transport via diffusion (extracellular to periplasm) | Hydrogen sulfide [extracellular space] <-> Hydrogen sulfide [periplasm] | several | - | - | -
Hydrogen transport via diffusion (extracellular to periplasm) | H2 [extracellular space] <-> H2 [periplasm] | several | - | WP_057940811.1 | -
Proton transport via diffusion (extracellular to periplasm) | H+ [extracellular space] <-> H+ [periplasm] | several | - | WP_057940811.1 | -
Hypoxanthine transport via diffusion (extracellular to periplasm) | Hypoxanthine [extracellular space] <-> Hypoxanthine [periplasm] | several | - | WP_057940811.1 | -
L-isoleucine transport via diffusion (extracellular to periplasm) | L-Isoleucine [extracellular space] <-> L-Isoleucine [periplasm] | several | - | WP_057940811.1 | -
Potassium transport via diffusion (extracellular to periplasm) | Potassium [extracellular space] <-> Potassium [periplasm] | several | - | WP_057940811.1 | -
L-leucine transport via diffusion (extracellular to periplasm) | L-Leucine [extracellular space] <-> L-Leucine [periplasm] | several | - | WP_057940811.1 | -
Melibiose transport via diffusion (extracellular to periplasm) | Melibiose [extracellular space] <-> Melibiose [periplasm] | several | - | - | -
Methanol transport via diffusion (extracellular to periplasm) | Methanol [extracellular space] <-> Methanol [periplasm] | several | - | WP_057940811.1 | -
Magnesium (Mg+2) transport via diffusion (extracellular to periplasm) | Magnesium [extracellular space] <-> Magnesium [periplasm] | several | - | WP_057940811.1 | -
Manganese (Mn+2) transport via diffusion (extracellular to periplasm) | Mn2+ [extracellular space] <-> Mn2+ [periplasm] | several | - | WP_057940811.1 | -
Molybdate transport via diffusion (extracellular to periplasm) | Molybdate [extracellular space] <-> Molybdate [periplasm] | several | - | WP_057940811.1 | -
Nicotinic acid transport via diffusion (extracellular to periplasm) | Nicotinate [extracellular space] <-> Nicotinate [periplasm] | several | - | - | -
Sodium transport via diffusion (extracellular to periplasm) | Sodium [extracellular space] <-> Sodium [periplasm] | several | - | WP_057940811.1 | -
Ammonia transport via diffusion (extracellular to periplasm) | Ammonium [extracellular space] <-> Ammonium [periplasm] | several | - | WP_057940811.1 (can also be spontaneous) | -
Nickel transport via diffusion (extracellular to periplasm) | Nickel [extracellular space] <-> Nickel [periplasm] | several | - | WP_057940811.1 | -
Nitrite transport via diffusion (extracellular to periplasm) | Nitrite [extracellular space] <-> Nitrite [periplasm] | several | - | WP_057940811.1 | -
Nitrate transport via diffusion (extracellular to periplasm) | Nitrate [extracellular space] <-> Nitrate [periplasm] | several | - | WP_057940811.1 | -
Phosphate transport via diffusion (extracellular to periplasm) | Phosphate [extracellular space] <-> Phosphate [periplasm] | several | - | WP_057940811.1 | -
Pantothenate transport via diffusion (extracellular to periplasm) | (R)-Pantothenate [extracellular space] <-> (R)-Pantothenate [periplasm] | several | - | - | -
Propanal transport via diffusion (extracellular to periplasm) | Propanal [extracellular space] <-> Propanal [periplasm] | several | - | - | -
Propionate transport via diffusion | Propionate (n-C3:0) [extracellular space] <-> Propionate (n-C3:0) [periplasm] | several | - | WP_057940811.1 | -
L-Prolinylglycine transport via diffusion (extracellular to periplasm) | L-Prolinylglycine [extracellular space] <-> L-Prolinylglycine [periplasm] | several | - | - | -
Pyruvate transport via diffusion (extracellular to periplasm) | Pyruvate [extracellular space] <-> Pyruvate [periplasm] | several | - | WP_057940811.1 | -
Sulfite transport via diffusion (extracellular to periplasm) | Sulfite [extracellular space] <-> Sulfite [periplasm] | several | - | WP_057940811.1 | -
Sulfate transport via diffusion (extracellular to periplasm) | Sulfate [extracellular space] <-> Sulfate [periplasm] | several | - | WP_057940811.1 | -
Succinate transport via diffusion (extracellular to periplasm) | Succinate [extracellular space] <-> Succinate [periplasm] | several | - | - | -
L-threonine transport via diffusion (extracellular to periplasm) | L-Threonine [extracellular space] <-> L-Threonine [periplasm] | several | - | - | -
Thiosulfate transport via diffusion (extracellular to periplasm) | Thiosulfate [extracellular space] <-> Thiosulfate [periplasm] | several | - | WP_057940811.1 | -
L-valine transport via diffusion (extracellular to periplasm) | L-Valine [extracellular space] <-> L-Valine [periplasm] | several | - | WP_057940811.1 | -
Zinc (Zn+2) transport via diffusion (extracellular to periplasm) | Zinc [extracellular space] <-> Zinc [periplasm] | several | - | WP_057940811.1 | -

Genes: WP_057940811.1, WP_009202310.1